Glycolysis / Gluconeogenesis in Eggerthella lenta
Subsystem of 84112.3 (emmamglass/Bacterial_Pathogens_GENRE_Database), a genome-scale metabolic model of Eggerthella lenta. It holds 22 reactions and 38 genes.
The model file names no subsystems; reactions are grouped by the subsystem or pathway that their identifiers have in BiGG, VMH, KEGG or MetaCyc, so a group may be only a fragment of its pathway.
Gene identifiers with a prefix, such as dsd:GD606_04755, appear to be sequence matches in KEGG and can belong to other species.

reaction | equation | compartment | EC | gene rule | PMID
rxn38257_c: 3-PGK | ATP + 3-Phosphoglycerate <-> ADP + 1,3-Bisphospho-D-glycerate | cytosol | 2.7.2.3 | dsd:GD606_04755 or ele:Elen_1778 | -
rxn38113_c: 3-phosphoglyceraldehyde dehydrogenase | NAD + Phosphate + Glyceraldehyde3-phosphate <-> NADH + H+ + 1,3-Bisphospho-D-glycerate | cytosol | 1.2.1.12, 1.2.1.59 | ele:Elen_1779 | -
rxn34240_c: (S)-Lactate:NAD+ oxidoreductase | NAD + L-Lactate <-> NADH + Pyruvate + H+ | cytosol | 1.1.1.27 | ele:Elen_2253 | -
rxn35453_c: pyruvate synthase | CoA + Pyruvate + 2 Oxidizedferredoxin <-> Acetyl-CoA + CO2 + H+ + 2 Reducedferredoxin | cytosol | 1.2.7.-, 1.2.7.1 | ele:Elen_0418 or barb:AOA66_1457 or ele:Elen_1704 or dly:Dehly_0331 or euc:EC1_01630 or ele:Elen_0416 or ele:Elen_2143 or ele:Elen_0417 or sazo:D1868_06305 or ele:Elen_1705 or tmm:Tmari_1767 | -
rxn31361_c: pyruvate dehydrogenase E1 component alpha subunit | Pyruvate + TPP + H+ -> CO2 + 2-Hydroxyethyl-ThPP | cytosol | 1.2.4.1, 2.2.1.6, 4.1.1.1 | ele:Elen_1877 or ele:Elen_1876 | -
rxn35242_c: ATP:pyruvate 2-O-phosphotransferase | ADP + Phosphoenolpyruvate + H+ <-> ATP + Pyruvate | cytosol | 2.7.1.40 | ele:Elen_1115 | -
rxn33867_c: Phosphoglucomutase | Glucose-1-phosphate <-> D-glucose-6-phosphate | cytosol | 5.4.2.2, 5.4.2.5 | glo:Glov_1605 or salx:SALLE_v1c03860 | -
rxn34220_c: Glucose-6-Phosphate Isomerase | D-glucose-6-phosphate <-> beta-D-Glucose 6-phosphate | cytosol | 5.1.3.15, 5.3.1.9 | ele:Elen_0139 | -
rxn33404_c: Glucokinase | ATP + beta-D-Glucose <-> ADP + H+ + beta-D-Glucose 6-phosphate | cytosol | 2.7.1.1, 2.7.1.2 | ele:Elen_2151 | -
rxn33486_c: Glucose-6-Phosphate Isomerase | beta-D-Glucose 6-phosphate <-> D-fructose-6-phosphate | cytosol | 5.3.1.9 | ele:Elen_0139 | -
rxn38034_c: ALCOHOL-DEHYDROG-RXN | Ethanol + NAD <-> NADH + H+ + Acetaldehyde | cytosol | 1.1.1.1, 1.1.1.71 | ele:Elen_2478 | -
rxn31362_c: Aldehyde Dehydrogenase, Putative (Aldh) | H2O + NAD + Acetaldehyde <-> NADH + Acetate + 2 H+ | cytosol | 1.2.1.3, 1.2.1.5 | ele:Elen_2479 or ele:Elen_1838 | -
rxn30338_c: Acetyl-Coa Synthetase | ATP + CoA + Acetate -> PPi + AMP + Acetyl-CoA + H+ | cytosol | 6.2.1.1 | ele:Elen_1708 or rch:RUM_09930 or ele:Elen_0706 or ele:Elen_1701 | -
rxn38359_c: ATP:alpha-D-glucose 6-phosphotransferase | ALPHA-D-GLUCOSE + ATP <-> ADP + H+ + 6-O-phosphonato-alpha-D-glucopyranose | cytosol | 2.7.1.1, 2.7.1.2 | ele:Elen_2151 | -
rxn38399_c: RXN-6182 | 6-O-phosphonato-alpha-D-glucopyranose <-> 6-O-phosphonato-beta-D-fructofuranose | cytosol | 5.3.1.9 | ele:Elen_0139 | -
rxn38004_c: 6-phosphofructokinase | ATP + 6-O-phosphonato-beta-D-fructofuranose <-> ADP + H+ + 1,6-di-O-phosphonato-beta-D-fructofuranose | cytosol | 2.7.1.11 | ele:Elen_2735 | -
rxn38097_c: 1,6-Diphosphofructose aldolase | 1,6-di-O-phosphonato-beta-D-fructofuranose <-> Glycerone-phosphate + Glyceraldehyde3-phosphate | cytosol | 4.1.2.13 | ele:Elen_2983 or ele:Elen_1230 | -
rxn33035_c: Triosephosphate Isomerase | Glyceraldehyde3-phosphate <-> Glycerone-phosphate | cytosol | 5.3.1.1 | ele:Elen_1777 | -
rxn30665_c: D-fructose 1,6-diphosphatase | H2O + 1,6-di-O-phosphonato-beta-D-fructofuranose <-> Phosphate + 6-O-phosphonato-beta-D-fructofuranose | cytosol | 3.1.3.11 | ele:Elen_1471 | -
rxn35234_c: 2-Phospho-D-glycerate 2,3-phosphomutase | 3-Phosphoglycerate <-> 2-Phospho-D-glycerate | cytosol | 5.4.2.1, 5.4.2.11, 5.4.2.12 | ele:Elen_1776 or acto:C3V41_02570 | -
rxn37953_c: 14-3-2-protein | 2-Phospho-D-glycerate <-> H2O + Phosphoenolpyruvate | cytosol | 4.2.1.11 | ele:Elen_2794 | -
rxn34185_c: Aldose 1-epimerase | D-Glucose <-> beta-D-Glucose | cytosol | 5.1.3.3 | synp:Syn7502_02178 | -

Genes: dsd:GD606_04755, ele:Elen_1778, ele:Elen_0418, barb:AOA66_1457, ele:Elen_1704, dly:Dehly_0331, euc:EC1_01630, ele:Elen_0416, ele:Elen_2143, ele:Elen_0417, sazo:D1868_06305, ele:Elen_1705, tmm:Tmari_1767, ele:Elen_2253, ele:Elen_2735, ele:Elen_1877, ele:Elen_1876, ele:Elen_1708, rch:RUM_09930, ele:Elen_0706, ele:Elen_1701, ele:Elen_2983, ele:Elen_1230, ele:Elen_1777, ele:Elen_2794, glo:Glov_1605, salx:SALLE_v1c03860, ele:Elen_1471, ele:Elen_2479, ele:Elen_1838, ele:Elen_2478, ele:Elen_2151, ele:Elen_1776, acto:C3V41_02570, ele:Elen_1115, synp:Syn7502_02178, ele:Elen_0139, ele:Elen_1779